Vitamin B6 metabolism in Enterococcus faecalis Pan7
Subsystem of AGORA2 Enterococcus faecalis Pan7, a genome-scale metabolic model of Enterococcus faecalis Pan7, version 2.01. It holds 3 reactions and 3 genes.

1. 4-Hydroxy-L-threonine synthase (4HTHRS), EC 4.2.3.1
   H2O + O-Phospho-4-hydroxy-L-threonine → 4-Hydroxy-L-threonine + phosphate  (cytosol)
   Genes: UMQ_RS14255
   MetaNetX MNXR239

2. Erythronate 4-phosphate (4per) dehydrogenase (PERD), EC 1.1.1.290
   4-Phospho-D-erythronate + NAD+ ⇌ H+ + NADH + 2-Oxo-3-hydroxy-4-phosphobutanoate  (cytosol)
   Genes: 1158666.3.2749_4.peg
   MetaNetX MNXR4160

3. Pyridoxal Kinase (PYDXK), EC 2.7.1.35
   ATP + Pyridoxal → ADP + H+ + Pyridoxal 5-phosphate  (cytosol)
   Genes: 1158666.3.1813_12.peg
   Rhea 10227; KEGG R00174; MetaNetX MNXR103361

Genes: UMQ_RS14255, 1158666.3.2749_4.peg, 1158666.3.1813_12.peg